Actinoplanes_sp_OR16_lcp (mifne/co-cultivation-metabolic-atlas): TCA cycle
Organism: Actinoplanes sp. OR16
3 reactions and 5 genes.
The model file names no subsystems; reactions are grouped by the subsystem or pathway that their identifiers have in BiGG, VMH, KEGG or MetaCyc, so a group may be only a fragment of its pathway.

1. Pyruvate carboxylase, EC 6.4.1.1
   ATP + Bicarbonate + Pyruvate => ADP + H+ + Oxaloacetate + Phosphate  (cytosol)
   Genes: ACTI_21590 or ACTI_44030

2. Pyruvate dehydrogenase (dihydrolipoamide dehydrogenase) reversible, EC 1.8.1.4
   Dihydrolipoamide + Nicotinamide adenine dinucleotide => H+ + Lipoamide + Nicotinamide adenine dinucleotide - reduced  (cytosol)
   Genes: ACTI_34910 or ACTI_43150

3. Oxoglutarate dehydrogenase (lipoamide), EC 1.2.4.2
   2-Oxoglutarate + H+ + Lipoamide <=> CO2 + S Succinyldihydrolipoamide  (cytosol)
   Genes: ACTI_12900

Genes: ACTI_12900, ACTI_21590, ACTI_44030, ACTI_34910, ACTI_43150